One subsystem of AGORA2 Streptococcus agalactiae GB00919, a genome-scale metabolic model of Streptococcus agalactiae GB00919, version 2.01: 4 reactions and 6 genes.

reaction | equation | compartment | EC | gene rule | PMID
Retinol Dehydrogenase (All-Trans) | Nicotinamide adenine dinucleotide + All-trans-Retinol <-> proton + Nicotinamide adenine dinucleotide - reduced + All-trans-Retinal | cytosol | 1.1.1.1, 1.1.1.105 | QOR44_RS07990 or SAG0358_RS0109995 or SAG0358_RS0109990 | -
Retinol Isomerase (11-Cis) | All-trans-Retinol <-> 11-cis-retinol | cytosol | 5.2.1.7 | tpiA | -
Long-Chain-Alcohol O-Fatty-Acyltransferase | Palmitoyl-CoA (n-C16:0CoA) + 11-cis-retinol <-> 11-Cis-Retinyl-Palmitate + Coenzyme A | cytosol | 2.3.1.75, 2.3.1.76, 2.3.1.135 | WP_032455489.1 or SAG0358_RS0111545 | -
Acyl-CoA:retinol O-acyltransferase | Acyl coenzyme A + All-trans-Retinol <-> Retinyl Ester + Coenzyme A + proton | cytosol | - | WP_032455489.1 or SAG0358_RS0111545 | -

Subsystem: Vitamin A metabolism